A KEGG organism pathway
Organism: Boleophthalmus pectinirostris (great blue-spotted mudskipper) (Eukaryotes > Animals > Fishes > other Teleostei) (part 9 of 13)
The steps and any description are KEGG's general ones. This genome's genes are matched to them by orthology.

Further reactions
L-Serine <=> Dehydroalanine. L-Serine <=> Dehydroalanine + H2O (R00590, EC 4.3.1.17). Catalysed by L-serine/L-threonine ammonia-lyase: sdsl, sds.
L-Serine <=> L-Cysteine. L-Serine + Hydrogen sulfide <=> L-Cysteine + H2O (R00891, EC 4.2.1.22). Catalysed by cystathionine beta-synthase: 110153311, cbsb.
L-Serine <=> 5,10-Methylenetetrahydromethanopterin. L-Serine + 5,6,7,8-Tetrahydromethanopterin <=> 5,10-Methylenetetrahydromethanopterin + Glycine + H2O (R09099, EC 2.1.2.1). Catalysed by glycine hydroxymethyltransferase: shmt2, shmt1.
UDP-N-acetyl-alpha-D-glucosamine <=> Chitin. UDP-N-acetyl-alpha-D-glucosamine + Chitin <=> UDP + Chitin (R02335, EC 2.4.1.16). Catalysed by chitin synthase: 110173301, 110173323, chs1 (110175401).
Chitin <=> N-Acetyl-D-glucosamine. Chitin + H2O <=> N-Acetyl-D-glucosamine + Chitin (R01206, EC 3.2.1.14). Catalysed by chitinase: 110164482, 110164485, 110164539, 110165762, 110165763, 110165790, 110165796, 110173749, 110173757.
N-Acetyl-D-glucosamine <=> N-Acetyl-D-mannosamine (R01207, EC 5.1.3.8). Catalysed by N-acylglucosamine 2-epimerase: renbp (110159391).
Chitin <=> Chitobiose. Chitin + H2O <=> Chitobiose + Chitin (R02334, EC 3.2.1.14). Catalysed by chitinase: 110164482, 110164485, 110164539, 110165762, 110165763, 110165790, 110165796, 110173749, 110173757.
Chitobiose <=> N-Acetyl-D-glucosamine. Chitobiose + H2O <=> 2 N-Acetyl-D-glucosamine (R00022, EC 3.2.1.52). Catalysed by hexosaminidase: hexb, hexa.
Uroporphyrinogen I <=> Coproporphyrinogen I. Uroporphyrinogen I <=> Coproporphyrinogen I + 4 CO2 (R04972, EC 4.1.1.37). Catalysed by uroporphyrinogen decarboxylase: urod.
Heme <=> Biliverdin. Heme + 3 [Reduced NADPH---hemoprotein reductase] + 3 Oxygen <=> Biliverdin + CO + Fe2+ + 3 [Oxidized NADPH---hemoprotein reductase] + 3 H2O (R00311, EC 1.14.14.18). Catalysed by heme oxygenase 1: hmox1a (110172090), 110172617; heme oxygenase 2: hmox2 (110167460).
Heme <=> Cytochrome c. Cytochrome c <=> Apocytochrome c + Heme (R02480, EC 4.4.1.17). Catalysed by cytochrome c heme-lyase: 110174639.
Heme <=> Heme O. Heme + H2O + trans,trans-Farnesyl diphosphate <=> Heme O + Diphosphate (R07411, EC 2.5.1.141). Catalysed by heme o synthase: cox10 (110154254).
Heme O <=> Heme A. Heme O + H2O + 2 Acceptor <=> Heme A + 2 Reduced acceptor (R07412, EC 1.17.99.9). Catalysed by heme a synthase: cox15 (110157144).
L-Proline <=> Hydroxyproline. L-Proline + 2-Oxoglutarate + Oxygen <=> Hydroxyproline + Succinate + CO2 (R01252, EC 1.14.11.2). Catalysed by prolyl 4-hydroxylase: p4ha2 (110153980), p4ha1b (110156810), p4ha3 (110163660), 110165450.
Hydroxyproline <=> L-1-Pyrroline-3-hydroxy-5-carboxylate. Hydroxyproline + NAD+ <=> L-1-Pyrroline-3-hydroxy-5-carboxylate + NADH + H+ (R03291, EC 1.5.1.2). Catalysed by pyrroline-5-carboxylate reductase: pycr1b, pycr1a, pycr3.
Hydroxyproline <=> L-1-Pyrroline-3-hydroxy-5-carboxylate. Hydroxyproline + NADP+ <=> L-1-Pyrroline-3-hydroxy-5-carboxylate + NADPH + H+ (R03293, EC 1.5.1.2). Catalysed by pyrroline-5-carboxylate reductase: pycr1b, pycr1a, pycr3.
Hydroxyproline <=> L-1-Pyrroline-3-hydroxy-5-carboxylate. Hydroxyproline + Quinone <=> L-1-Pyrroline-3-hydroxy-5-carboxylate + Hydroquinone (R03295, EC 1.5.5.3). Catalysed by hydroxyproline dehydrogenase: prodh2 (110159594).
alpha-D-Ribose 1-phosphate <=> D-Ribose 5-phosphate (R01057, EC 5.4.2.2, 5.4.2.7). Catalysed by phosphoglucomutase: pgm1, 110173556; phosphoglucomutase / phosphopentomutase: pgm2.
UMP <=> UTP. UTP + H2O <=> UMP + Diphosphate (R00662, EC 3.6.1.9, 3.6.1.-). Catalysed by ectonucleotide pyrophosphatase/phosphodiesterase family member 1/3: 110156490, enpp1; putative bifunctional nucleoside triphosphate pyrophosphatase / methyltransferase: asmtl.
UMP <=> Uridine. UMP + H2O <=> Uridine + Orthophosphate (R00963, EC 3.1.3.5). Catalysed by 5'-nucleotidase: 110155393, nt5c2a, 110162760, 110163787, nt5c1aa, nt5m, 110174141, nt5c2b; 5'-nucleotidase: nt5e.
UMP <=> Uridine. UTP + Uridine <=> UDP + UMP (R00967). Catalysed by uridine kinase: 110154835, uck1, uckl1a, uckl1b, si:ch211-243j20.2, 110173570, uck2b.
UMP <=> Uridine. GTP + Uridine <=> GDP + UMP (R00968, EC 2.7.1.48). Catalysed by uridine kinase: 110154835, uck1, uckl1a, uckl1b, si:ch211-243j20.2, 110173570, uck2b.
UMP <=> Uridine. ITP + Uridine <=> IDP + UMP (R00970). Catalysed by uridine kinase: 110154835, uck1, uckl1a, uckl1b, si:ch211-243j20.2, 110173570, uck2b.
UMP <=> Uridine. dGTP + Uridine <=> dGDP + UMP (R01880). Catalysed by uridine kinase: 110154835, uck1, uckl1a, uckl1b, si:ch211-243j20.2, 110173570, uck2b.
UMP <=> Uridine. dTTP + Uridine <=> dTDP + UMP (R02097). Catalysed by uridine kinase: 110154835, uck1, uckl1a, uckl1b, si:ch211-243j20.2, 110173570, uck2b.
UMP <=> Uridine. dCTP + Uridine <=> dCDP + UMP (R02327). Catalysed by uridine kinase: 110154835, uck1, uckl1a, uckl1b, si:ch211-243j20.2, 110173570, uck2b.
UMP <=> Uridine. dUTP + Uridine <=> dUDP + UMP (R02332). Catalysed by uridine kinase: 110154835, uck1, uckl1a, uckl1b, si:ch211-243j20.2, 110173570, uck2b.
Riboflavin <=> FMN. FMN + H2O <=> Riboflavin + Orthophosphate (R00548, EC 3.1.3.2). Catalysed by tartrate-resistant acid phosphatase type 5: acp5b (110174628), acp5a (110175671); low molecular weight phosphotyrosine protein phosphatase: acp1; lysosomal acid phosphatase: acp2 (110153244).
FAD <=> FMN. FAD + H2O <=> AMP + FMN (R00160, EC 3.6.1.9). Catalysed by ectonucleotide pyrophosphatase/phosphodiesterase family member 1/3: 110156490, enpp1.
Thiamin diphosphate <=> Thiamin monophosphate. Thiamin diphosphate + H2O <=> Thiamin monophosphate + Orthophosphate (R00615, EC 3.6.1.15). Catalysed by nucleoside-triphosphatase: ntpcr.
Thiamin diphosphate <=> Thiamin triphosphate. Thiamin triphosphate + H2O <=> Thiamin diphosphate + Orthophosphate (R00618, EC 3.6.1.28). Catalysed by thiamine-triphosphatase: thtpa (110166312).
Thiamin diphosphate <=> Thiamin triphosphate. Thiamin diphosphate + ADP <=> Thiamin triphosphate + AMP (R11319, EC 2.7.4.3). Catalysed by adenylate kinase: 110155418, 110156746, ak1, 110161155, ak7b, ak4, ak2, ak5, 110175036.
1-Phosphatidyl-D-myo-inositol <=> Inositol 1-phosphate. 1-Phosphatidyl-D-myo-inositol + H2O <=> Inositol 1-phosphate + 1,2-Diacyl-sn-glycerol (R03332, EC 3.1.4.11, 4.6.1.13). Catalysed by phosphatidylinositol phospholipase C, gamma-1: plcg1, 110172233; 1-phosphatidylinositol phosphodiesterase: si:dkey-266f7.9 (110161150); phosphatidylinositol phospholipase C, delta: plcd3b, plcd4a, 110159296, plcd1a, 110170463, plcd4b; phosphatidylinositol phospholipase C, beta: plcb2, plcb3, 110156950, plcb1l, plcb4; phosphatidylinositol phospholipase C, gamma-2: plcg2; phosphatidylinositol phospholipase C, epsilon: plce1; phosphatidylinositol phospholipase C, zeta: plcz1; phosphatidylinositol phospholipase C, eta: plch1, plch2b, plch2a.
Inositol 1-phosphate <=> myo-Inositol. Inositol 1-phosphate + H2O <=> myo-Inositol + Orthophosphate (R01185, EC 3.1.3.25). Catalysed by myo-inositol-1(or 4)-monophosphatase: 110165560, 110165568, 110175051.
myo-Inositol + CDP-diacylglycerol <=> 1-Phosphatidyl-D-myo-inositol. CDP-diacylglycerol + myo-Inositol <=> CMP + 1-Phosphatidyl-D-myo-inositol (R01802, EC 2.7.8.11). Catalysed by CDP-diacylglycerol--inositol 3-phosphatidyltransferase: cdipt (110169275).
1-Phosphatidyl-D-myo-inositol <=> 1-Phosphatidyl-1D-myo-inositol 3-phosphate. ATP + 1-Phosphatidyl-D-myo-inositol <=> ADP + 1-Phosphatidyl-1D-myo-inositol 3-phosphate (R03362, EC 2.7.1.137, 2.7.1.154). Catalysed by phosphatidylinositol 3-kinase: pik3c3 (110171971); phosphatidylinositol-4-phosphate 3-kinase: pik3c2a (110160352), pik3c2g (110169655), pik3c2b (110174613).
1-Phosphatidyl-D-myo-inositol <=> 1-Phosphatidyl-1D-myo-inositol 3-phosphate. 1-Phosphatidyl-1D-myo-inositol 3-phosphate + H2O <=> 1-Phosphatidyl-D-myo-inositol + Orthophosphate (R03363, EC 3.1.3.64, 3.1.3.67). Catalysed by myotubularin: mtm1 (110170762); phosphatidylinositol-3,4,5-trisphosphate 3-phosphatase and dual-specificity protein phosphatase PTEN: ptena (110157017), ptenb (110166052).
1-Phosphatidyl-D-myo-inositol <=> 1-Phosphatidyl-1D-myo-inositol 4-phosphate. 1-Phosphatidyl-1D-myo-inositol 4-phosphate + H2O <=> 1-Phosphatidyl-D-myo-inositol + Orthophosphate (R11680, EC 3.1.3.-). Catalysed by phosphatidylinositol 4-phosphatase: sacm1la (110163467); phosphatidylinositol 4-phosphatase: inpp5f (110162199).
1-Phosphatidyl-1D-myo-inositol 4-phosphate <=> 1-Phosphatidyl-D-myo-inositol 4,5-bisphosphate. 1-Phosphatidyl-D-myo-inositol 4,5-bisphosphate + H2O <=> 1-Phosphatidyl-1D-myo-inositol 4-phosphate + Orthophosphate (R04404, EC 3.1.3.36). Catalysed by inositol polyphosphate 5-phosphatase INPP5B/F: ocrl (110158945), inpp5b (110174323); inositol polyphosphate 5-phosphatase INPP5E: inpp5e (110153533), 110155831; synaptojanin: synj1 (110158622).
1-Phosphatidyl-1D-myo-inositol 4-phosphate <=> 1-Phosphatidyl-1D-myo-inositol 3,4-bisphosphate. ATP + 1-Phosphatidyl-1D-myo-inositol 4-phosphate <=> ADP + 1-Phosphatidyl-1D-myo-inositol 3,4-bisphosphate (R05795, EC 2.7.1.154). Catalysed by phosphatidylinositol-4-phosphate 3-kinase: pik3c2a, pik3c2g, pik3c2b.
1-Phosphatidyl-1D-myo-inositol 3,4-bisphosphate <=> 1-Phosphatidyl-1D-myo-inositol 3-phosphate. 1-Phosphatidyl-1D-myo-inositol 3,4-bisphosphate + H2O <=> 1-Phosphatidyl-1D-myo-inositol 3-phosphate + Orthophosphate (R07299, EC 3.1.3.66). Catalysed by inositol polyphosphate-4-phosphatase: inpp4b, inpp4aa, 110175590.
(GlcN)1 (Ino(acyl)-P)1 (Man)4 (EtN)1 (P)1 <=> (GlcN)1 (Ino(acyl)-P)1 (Man)4 (EtN)2 (P)2. Phosphatidylethanolamine + G00140 <=> 1,2-Diacyl-sn-glycerol + G00141 (R05923, EC 2.7.-.-). Catalysed by GPI ethanolamine phosphate transferase 2/3 subunit F: pigf; GPI ethanolamine phosphate transferase 3 subunit O: pigo.
(GlcN)1 (Ino(acyl)-P)1 (Man)4 (EtN)2 (P)2 <=> (GlcN)1 (Ino(acyl)-P)1 (Man)4 (EtN)3 (P)3. Phosphatidylethanolamine + G00141 <=> 1,2-Diacyl-sn-glycerol + G00151 (R05924, EC 2.7.-.-). Catalysed by GPI ethanolamine phosphate transferase 2/3 subunit F: pigf; ethanolamine phosphate transferase 2 subunit G: pigg.
Menaquinone <=> Menaquinol. Menaquinone + H+ + NADH <=> Menaquinol + NAD+ (R02964, EC 1.6.5.2). Catalysed by NAD(P)H dehydrogenase (quinone): 110166553, 110172753.
2-Polyprenyl-6-methoxyphenol <=> 2-Polyprenyl-6-methoxy-1,4-benzoquinone. 2-Polyprenyl-6-methoxyphenol + Oxygen <=> 2-Polyprenyl-6-methoxy-1,4-benzoquinone + H2O (R08773, EC 1.14.13.-). Catalysed by 4-hydroxy-3-polyprenylbenzoate 5-hydroxylase / 2-methoxy-6-polyprenylphenol 4-hydroxylase: coq6.
2-Polyprenyl-6-methoxy-1,4-benzoquinone <=> 2-Polyprenyl-3-methyl-6-methoxy-1,4-benzoquinone. 2-Polyprenyl-6-methoxy-1,4-benzoquinone + S-Adenosyl-L-methionine <=> 2-Polyprenyl-3-methyl-6-methoxy-1,4-benzoquinone + S-Adenosyl-L-homocysteine (R08774). Catalysed by 2-methoxy-6-polyprenyl-1,4-benzoquinol methylase: coq5.
2-Polyprenyl-3-methyl-6-methoxy-1,4-benzoquinone <=> 2-Polyprenyl-3-methyl-5-hydroxy-6-methoxy-1,4-benzoquinone. 2-Polyprenyl-3-methyl-6-methoxy-1,4-benzoquinone + Reduced acceptor + Oxygen <=> 2-Polyprenyl-3-methyl-5-hydroxy-6-methoxy-1,4-benzoquinone + Acceptor + H2O (R08775, EC 1.14.13.-). Catalysed by 3-demethoxyubiquinol 3-hydroxylase: coq7.
L-Homocysteine <=> L-Methionine. S-Methyl-L-methionine + L-Homocysteine <=> 2 L-Methionine (R11063, EC 2.1.1.10). Catalysed by homocysteine S-methyltransferase: zgc:172121 (110154901).
UDP-glucose <=> D-Glucose 1-phosphate. UDP-glucose + H2O <=> UMP + D-Glucose 1-phosphate (R00287, EC 3.6.1.9). Catalysed by ectonucleotide pyrophosphatase/phosphodiesterase family member 1/3: 110156490, enpp1.
Sucrose <=> D-Glucose + D-Fructose. Sucrose + H2O <=> D-Fructose + D-Glucose (R00801, EC 3.2.1.20). Catalysed by maltase-glucoamylase: si; lysosomal alpha-glucosidase: gaa2 (110157747), gaa (110166448); neutral alpha-glucosidase C: ganc (110157529).
D-Glucose 1-phosphate <=> alpha-D-Glucose 1,6-bisphosphate. 3-Phospho-D-glyceroyl phosphate + D-Glucose 1-phosphate <=> 3-Phospho-D-glycerate + alpha-D-Glucose 1,6-bisphosphate (R01660, EC 2.7.1.106). Catalysed by glucose-1,6-bisphosphate synthase: pgm2l1 (110172554).
alpha,alpha-Trehalose <=> D-Glucose. alpha,alpha-Trehalose + H2O <=> 2 D-Glucose (R00010, EC 3.2.1.28). Catalysed by alpha,alpha-trehalase: treh (110163755).
Cellobiose <=> D-Glucose. Cellobiose + H2O <=> 2 D-Glucose (R00306, EC 3.2.1.21). Catalysed by beta-glucosidase: gba3.
Cellodextrin <=> Cellobiose. Cellodextrin + (n-2) H2O <=> (n-2) D-Glucose + Cellobiose (R02887, EC 3.2.1.21). Catalysed by beta-glucosidase: gba3.
beta-D-Glucoside <=> D-Glucose. beta-D-Glucoside + H2O <=> D-Glucose + ROH (R03527, EC 3.2.1.21). Catalysed by beta-glucosidase: gba3.
UDP-glucuronate <=> D-Glucuronate. UDP-glucuronate + H2O <=> UDP + D-Glucuronate (R08615, EC 2.4.1.17). Catalysed by glucuronosyltransferase: 110156125, 110156832, 110157018, 110158398, 110158418, 110159890, 110160273, 110160274, 110167118, 110168330, 110169249, 110173467, 110173814.
D-Glucuronolactone <=> D-Glucarate. D-Glucuronolactone + NAD+ + 2 H2O <=> D-Glucarate + NADH + H+ (R02957, EC 1.2.1.3). Catalysed by aldehyde dehydrogenase (NAD+): aldh3a2b, aldh2, 110171358, aldh16a1; aldehyde dehydrogenase family 9 member A1: aldh9a1a.1, aldh9a1b; aldehyde dehydrogenase family 7 member A1: aldh7a1.
L-Arabitol <=> L-Arabinose. L-Arabitol + NAD+ <=> L-Arabinose + NADH + H+ (R01758, EC 1.1.1.21). Catalysed by aldehyde reductase: 110155854.
L-Arabitol <=> L-Arabinose. L-Arabitol + NADP+ <=> L-Arabinose + NADPH + H+ (R01759, EC 1.1.1.21). Catalysed by aldehyde reductase: 110155854.
(GlcNAc)3 (Man)3 (Asn)1 <=> (GlcNAc)3 (LFuc)1 (Man)3 (Asn)1. GDP-L-fucose + G00014 <=> GDP + G10770 (R09319, EC 2.4.1.68). Catalysed by glycoprotein 6-alpha-L-fucosyltransferase: fut8b.
(Gal)1 (GlcNAc)3 (LFuc)1 (Man)3 (Asn)1 <=> (Gal)1 (GlcNAc)2 (LFuc)1 (Man)3 (Asn)1. G13057 + H2O <=> N-Acetyl-D-glucosamine + G13058 (R09323, EC 3.2.1.52). Catalysed by hexosaminidase: hexd (110155173).
Indole-3-acetaldehyde <=> Indole-3-acetate. Indole-3-acetaldehyde + NAD+ + H2O <=> Indole-3-acetate + NADH + H+ (R02678, EC 1.2.1.3). Catalysed by aldehyde dehydrogenase (NAD+): aldh3a2b, aldh2, 110171358, aldh16a1; aldehyde dehydrogenase family 9 member A1: aldh9a1a.1, aldh9a1b; aldehyde dehydrogenase family 7 member A1: aldh7a1.
L-Tryptophan <=> Indolepyruvate. L-Tryptophan + H2O + Oxygen <=> Indolepyruvate + Ammonia + Hydrogen peroxide (R00677, EC 1.4.3.2). Catalysed by L-amino-acid oxidase: il4i1.
3,4-Dihydroxyphenylacetaldehyde <=> 3,4-Dihydroxyphenylacetate. 3,4-Dihydroxyphenylacetaldehyde + NAD+ + H2O <=> 3,4-Dihydroxyphenylacetate + NADH + H+ (R03300, EC 1.2.1.5). Catalysed by aldehyde dehydrogenase (NAD(P)+): aldh3b1.
3,4-Dihydroxyphenylacetaldehyde <=> 3,4-Dihydroxyphenylacetate. 3,4-Dihydroxyphenylacetaldehyde + NADP+ + H2O <=> 3,4-Dihydroxyphenylacetate + NADPH + H+ (R03302, EC 1.2.1.5). Catalysed by aldehyde dehydrogenase (NAD(P)+): aldh3b1.
L-Formylkynurenine <=> Formylanthranilate. L-Formylkynurenine + H2O <=> Formylanthranilate + L-Alanine (R03936, EC 3.7.1.3). Catalysed by kynureninase: kynu.
Formylanthranilate <=> Anthranilate. Formylanthranilate + H2O <=> Formate + Anthranilate (R00988, EC 3.5.1.9). Catalysed by arylformamidase: afmid.
Anthranilate <=> L-Kynurenine. L-Kynurenine + H2O <=> Anthranilate + L-Alanine (R00987, EC 3.7.1.3). Catalysed by kynureninase: kynu.
L-Kynurenine <=> 4-(2-Aminophenyl)-2,4-dioxobutanoate. L-Kynurenine + 2-Oxoglutarate <=> 4-(2-Aminophenyl)-2,4-dioxobutanoate + L-Glutamate (R01956, EC 2.6.1.7). Catalysed by kynurenine---oxoglutarate transaminase / cysteine-S-conjugate beta-lyase / glutamine---phenylpyruvate transaminase: 110154758, 110154910, kyat1; kynurenine/2-aminoadipate aminotransferase: aadat.
3-Hydroxyanthranilate <=> Cinnavalininate. 2 3-Hydroxyanthranilate + 4 Oxygen <=> Cinnavalininate + 2 Superoxide + 2 Hydrogen peroxide + 2 H+ (R02670, EC 1.11.1.6). Catalysed by catalase: cat.
Nicotinate D-ribonucleotide <=> Nicotinate. Nicotinate D-ribonucleotide + Diphosphate + ADP + Orthophosphate <=> Nicotinate + 5-Phospho-alpha-D-ribose 1-diphosphate + ATP + H2O + H+ (R01724, EC 6.3.4.21). Catalysed by nicotinate phosphoribosyltransferase: naprt (110172234).
1-Methylnicotinamide <=> N1-Methyl-4-pyridone-5-carboxamide. 1-Methylnicotinamide + Oxygen + H2O <=> N1-Methyl-4-pyridone-5-carboxamide + Hydrogen peroxide + H+ (R04085, EC 1.2.3.1). Catalysed by aldehyde oxidase: aox6, aox5.
1-Methylnicotinamide <=> N1-Methyl-2-pyridone-5-carboxamide. 1-Methylnicotinamide + Oxygen + H2O <=> N1-Methyl-2-pyridone-5-carboxamide + Hydrogen peroxide + H+ (R08408, EC 1.2.3.1). Catalysed by aldehyde oxidase: aox6, aox5.
Nicotinate D-ribonucleotide <=> Deamino-NAD+. Deamino-NAD+ + H2O <=> AMP + Nicotinate D-ribonucleotide (R03004, EC 3.6.1.22, 3.6.1.9). Catalysed by ectonucleotide pyrophosphatase/phosphodiesterase family member 1/3: 110156490, enpp1; NAD+ diphosphatase: nudt12 (110175643).
Nicotinate D-ribonucleotide <=> Nicotinate D-ribonucleoside. Nicotinate D-ribonucleotide + H2O <=> Nicotinate D-ribonucleoside + Orthophosphate (R03346, EC 3.1.3.5). Catalysed by 5'-nucleotidase: 110155393, nt5c2a, 110162760, 110163787, nt5c1aa, nt5m, 110174141, nt5c2b; 5'-nucleotidase: nt5e.
Nicotinate D-ribonucleoside <=> Nicotinate. Nicotinate D-ribonucleoside + Orthophosphate <=> Nicotinate + alpha-D-Ribose 1-phosphate + H+ (R02295, EC 2.4.2.1). Catalysed by purine-nucleoside phosphorylase: 110154502, pnp6, pnp5a, 110171935.
Nicotinate D-ribonucleotide <=> Nicotinate D-ribonucleoside. Nicotinate D-ribonucleotide + ADP <=> Nicotinate D-ribonucleoside + ATP (R03347, EC 2.7.1.173). Catalysed by nicotinamide/nicotinate riboside kinase: mibp (110160124), 110164139, nmrk1 (110167060), mibp2 (110172863).
NAD+ <=> Nicotinamide. NAD+ + H2O <=> Nicotinamide + ADP-ribose (R00102, EC 3.2.2.6). Catalysed by ADP-ribosyl cyclase 1: 110165536, 110165581; NAD(+) hydrolase SARM1: sarm1 (110154123).
NAD+ <=> NADP+. ATP + NAD+ <=> ADP + NADP+ (R00104, EC 2.7.1.23). Catalysed by NAD+ kinase: nadk2 (110161923), nadkb (110164171), nadka (110166474).
NAD+ <=> Nicotinamide. NAD+ + Histone N6-acetyl-L-lysine + H2O <=> Nicotinamide + Histone-L-lysine + O-Acetyl-ADP-ribose + H+ (R10633, EC 2.3.1.286). Catalysed by NAD-dependent protein deacetylase sirtuin 1: sirt1 (110162160); NAD-dependent protein deacetylase sirtuin 2: sirt2 (110153590); NAD-dependent protein deacetylase sirtuin 3: si:dkey-103i16.6 (110163823), sirt3 (110164021); NAD-dependent protein deacetylase/lipoamidase sirtuin 4: sirt4 (110168603); NAD-dependent protein deacetylase sirtuin 5: 110158058, sirt5 (110172275); NAD-dependent protein deacetylase sirtuin 6: sirt6 (110157658); NAD-dependent protein deacetylase sirtuin 7: sirt7 (110165217).
NAD+ <=> Nicotinamide. NAD+ + Protein N6-acetyl-L-lysine + H2O <=> Nicotinamide + Protein lysine + O-Acetyl-ADP-ribose + H+ (R10634, EC 2.3.1.286). Catalysed by NAD-dependent protein deacetylase sirtuin 1: sirt1; NAD-dependent protein deacetylase sirtuin 2: sirt2; NAD-dependent protein deacetylase sirtuin 3: si:dkey-103i16.6, sirt3; NAD-dependent protein deacetylase/lipoamidase sirtuin 4: sirt4; NAD-dependent protein deacetylase sirtuin 5: 110158058, sirt5; NAD-dependent protein deacetylase sirtuin 6: sirt6; NAD-dependent protein deacetylase sirtuin 7: sirt7.
NAD+ <=> NADP+. NADPH + NAD+ + H+ <=> NADP+ + NADH + H+ (R13176, EC 7.1.1.1). Catalysed by proton-translocating NAD(P)+ transhydrogenase: 110172857, 110174151.
dGDP <=> dGTP. dGTP + Pyruvate <=> dGDP + Phosphoenolpyruvate (R01858, EC 2.7.1.40). Catalysed by pyruvate kinase: pklr, 110169318, pkma.
dGDP <=> dGMP. ATP + dGMP <=> ADP + dGDP (R02090, EC 2.7.4.8). Catalysed by guanylate kinase: guk1a, guk1b.
dCDP <=> dCMP. ATP + dCMP <=> ADP + dCDP (R01665, EC 2.7.4.14). Catalysed by UMP-CMP kinase: cmpk1.
dCDP <=> dCMP. dCDP + H2O <=> dCMP + Orthophosphate (R01667, EC 3.6.1.12). Catalysed by dCTP diphosphatase: dctpp1.
Links Enzyme N6-(lipoyl)lysine + 4-Methyl-2-oxopentanoate and [Dihydrolipoyllysine-residue (2-methylpropanoyl)transferase] S-(3-methylbutanoyl)dihydrolipoyllysine. 4-Methyl-2-oxopentanoate + Enzyme N6-(lipoyl)lysine <=> [Dihydrolipoyllysine-residue (2-methylpropanoyl)transferase] S-(3-methylbutanoyl)dihydrolipoyllysine + CO2 (R01702, EC 1.2.4.4). Catalysed by 2-oxoisovalerate dehydrogenase E1 component subunit alpha: bckdha; 2-oxoisovalerate dehydrogenase E1 component subunit beta: bckdhb.
L-Arginine <=> N(omega)-Hydroxyarginine. L-Arginine + Oxygen + NADPH + H+ <=> N(omega)-Hydroxyarginine + NADP+ + H2O (R00558, EC 1.14.13.39). Catalysed by nitric-oxide synthase, brain: nos1 (110155016).
N(omega)-Hydroxyarginine <=> Nitric oxide. NADPH + 2 N(omega)-Hydroxyarginine + 2 Oxygen + H+ <=> NADP+ + 2 Nitric oxide + 2 L-Citrulline + 2 H2O (R00111, EC 1.14.13.39). Catalysed by nitric-oxide synthase, brain: nos1.
4-Guanidinobutanoate <=> 4-Aminobutanoate. L-Arginine + 4-Aminobutanoate <=> L-Ornithine + 4-Guanidinobutanoate (R01989, EC 2.1.4.1). Catalysed by glycine amidinotransferase: gatm.
4-Aminobutanoate <=> Homocarnosine. Homocarnosine + H2O <=> 4-Aminobutanoate + L-Histidine (R01992, EC 3.4.13.18). Catalysed by cytosolic nonspecific dipeptidase: cndp2.
4-Guanidinobutanoate <=> 4-Aminobutanoate. 4-Guanidinobutanoate + H2O <=> 4-Aminobutanoate + Urea (R01990, EC 3.5.3.7). Catalysed by taurocyamine/4-guanidinobutanoate/3-guanidinopropanoate hydrolase: agmat (110159402).
D-Arginine <=> 5-Guanidino-2-oxopentanoate. D-Arginine + H2O + Oxygen <=> 5-Guanidino-2-oxopentanoate + Ammonia + Hydrogen peroxide (R02923, EC 1.4.3.3). Catalysed by D-amino-acid oxidase: dao.
L-Citrulline <=> L-Arginine. 2 L-Arginine + 4 Oxygen + 3 NADPH + 3 H+ <=> 2 Nitric oxide + 2 L-Citrulline + 3 NADP+ + 4 H2O (R00557, EC 1.14.13.39). Catalysed by nitric-oxide synthase, brain: nos1.
Pyridoxal phosphate <=> Pyridoxamine phosphate. Pyridoxamine phosphate + H2O + Oxygen <=> Pyridoxal phosphate + Ammonia + Hydrogen peroxide (R00277, EC 1.4.3.5). Catalysed by pyridoxamine 5'-phosphate oxidase: pnpo.
Pyridoxamine phosphate <=> Pyridoxamine. ATP + Pyridoxamine <=> ADP + Pyridoxamine phosphate (R02493, EC 2.7.1.35). Catalysed by pyridoxine kinase: 110156181, 110157224.
Pyridoxamine phosphate <=> Pyridoxamine. Pyridoxamine + Orthophosphate <=> Pyridoxamine phosphate + H2O (R02494, EC 3.1.3.74). Catalysed by pyridoxal phosphatase: pdxp; pyridoxal phosphate phosphatase PHOSPHO2: phospho2.
D-Gluconic acid <=> D-Glucono-1,5-lactone. D-Glucono-1,5-lactone + H2O <=> D-Gluconic acid (R01519, EC 3.1.1.17). Catalysed by gluconolactonase: rgn.
D-Gluconic acid <=> 6-Phospho-D-gluconate. ATP + D-Gluconic acid <=> ADP + 6-Phospho-D-gluconate (R01737, EC 2.7.1.12). Catalysed by gluconokinase: idnk (110162923).
Tryptamine <=> Indole-3-acetaldehyde. Tryptamine + H2O + Oxygen <=> Indole-3-acetaldehyde + Ammonia + Hydrogen peroxide (R02173, EC 1.4.3.22, 1.4.3.4). Catalysed by monoamine oxidase: maoa, si:ch211-127i16.2; diamine oxidase: aoc1 (110165585).
Pregnenolone <=> 3beta-Hydroxypregn-5-en-20-one sulfate. Pregnenolone + Sulfate <=> 3beta-Hydroxypregn-5-en-20-one sulfate + H2O (R08942, EC 3.1.6.2). Catalysed by steryl-sulfatase: sts.
Pregnenolone <=> 3beta-Hydroxypregn-5-en-20-one sulfate. Pregnenolone + 3'-Phosphoadenylyl sulfate <=> 3beta-Hydroxypregn-5-en-20-one sulfate + Adenosine 3',5'-bisphosphate (R08978, EC 2.8.2.2). Catalysed by alcohol sulfotransferase: 110153228, 110153229, 110165533, sult2st3.
17alpha-Hydroxyprogesterone <=> Androstenedione. 17alpha-Hydroxyprogesterone + [Reduced NADPH---hemoprotein reductase] + Oxygen <=> Androstenedione + Acetate + [Oxidized NADPH---hemoprotein reductase] + H2O (R08518, EC 1.14.14.32). Catalysed by steroid 17alpha-monooxygenase / 17alpha-hydroxyprogesterone deacetylase: cyp17a1, 110160276.
Androstenedione <=> 11beta-Hydroxyandrost-4-ene-3,17-dione. 2 Reduced adrenal ferredoxin + Androstenedione + Oxygen + 2 H+ <=> 11beta-Hydroxyandrost-4-ene-3,17-dione + 2 Oxidized adrenal ferredoxin + H2O (R02725, EC 1.14.15.4). Catalysed by steroid 11beta-monooxygenase: 110163163.
11beta-Hydroxyandrost-4-ene-3,17-dione <=> Adrenosterone. 11beta-Hydroxyandrost-4-ene-3,17-dione + NADP+ <=> Adrenosterone + NADPH + H+ (R04758, EC 1.1.1.146). Catalysed by corticosteroid 11-beta-dehydrogenase isozyme 1: 110174076, 110174094.
Androstenedione <=> 5alpha-Androstane-3,17-dione. 5alpha-Androstane-3,17-dione + NADP+ <=> Androstenedione + NADPH + H+ (R10242, EC 1.3.1.22). Catalysed by 3-oxo-5-alpha-steroid 4-dehydrogenase 1: srd5a1; 3-oxo-5-alpha-steroid 4-dehydrogenase 2: 110153623, srd5a2b; 3-oxo-5-alpha-steroid 4-dehydrogenase 3 / polyprenol reductase: srd5a3.
5alpha-Androstane-3,17-dione <=> Dihydrotestosterone. 5alpha-Androstane-3,17-dione + NADPH + H+ <=> Dihydrotestosterone + NADP+ (R13220, EC 1.1.1.64). Catalysed by testosterone 17beta-dehydrogenase (NADP+): hsd17b3.
Androsterone <=> 5alpha-Androstane-3,17-dione. Androsterone + NAD+ <=> 5alpha-Androstane-3,17-dione + NADH + H+ (R02476, EC 1.1.1.-). Catalysed by 11-cis-retinol dehydrogenase / 3alpha-hydroxysteroid dehydrogenase: rdh5.
Androsterone <=> Androsterone glucuronide. Androsterone + UDP-glucuronate <=> Androsterone glucuronide + UDP (R02478, EC 2.4.1.17). Catalysed by glucuronosyltransferase: 110156125, 110156832, 110157018, 110158398, 110158418, 110159890, 110160273, 110160274, 110167118, 110168330, 110169249, 110173467, 110173814.
Progesterone <=> 5beta-Pregnane-3,20-dione. 5beta-Pregnane-3,20-dione + Acceptor <=> Progesterone + Reduced acceptor (R02215, EC 1.3.99.6). Catalysed by 3-oxo-5-beta-steroid 4-dehydrogenase: 110164799, 110168059.
Progesterone <=> 11beta-Hydroxyprogesterone. Progesterone + 2 Reduced ferredoxin + Oxygen + 2 H+ <=> 11beta-Hydroxyprogesterone + 2 Oxidized ferredoxin + H2O (R02218, EC 1.14.15.4). Catalysed by steroid 11beta-monooxygenase: 110163163.
11beta-Hydroxyprogesterone <=> Corticosterone. 11beta-Hydroxyprogesterone + [Reduced NADPH---hemoprotein reductase] + Oxygen <=> Corticosterone + [Oxidized NADPH---hemoprotein reductase] + H2O (R03849, EC 1.14.14.16). Catalysed by steroid 21-monooxygenase: cyp21a2.
Progesterone <=> 5beta-Pregnane-3,20-dione. Progesterone + NADPH + H+ <=> 5beta-Pregnane-3,20-dione + NADP+ (R02219, EC 1.3.1.3). Catalysed by 3-oxo-5-beta-steroid 4-dehydrogenase: 110164799, 110168059.
Dehydroepiandrosterone <=> Dehydroepiandrosterone sulfate. Dehydroepiandrosterone sulfate + H2O <=> Dehydroepiandrosterone + Sulfate (R03404, EC 3.1.6.2). Catalysed by steryl-sulfatase: sts.
Dehydroepiandrosterone <=> Dehydroepiandrosterone sulfate. 3'-Phosphoadenylyl sulfate + Dehydroepiandrosterone <=> Adenosine 3',5'-bisphosphate + Dehydroepiandrosterone sulfate (R03405, EC 2.8.2.2). Catalysed by alcohol sulfotransferase: 110153228, 110153229, 110165533, sult2st3.
Estrone <=> Estradiol-17beta. Estradiol-17beta + NAD+ <=> Estrone + NADH + H+ (R02352, EC 1.1.1.62). Catalysed by 17beta-estradiol 17-dehydrogenase: hsd17b1 (110159491); 17beta-estradiol 17-dehydrogenase / very-long-chain 3-oxoacyl-CoA reductase: hsd20b2 (110158370), hsd17b12a (110160324), hsd17b12b (110162559); 17beta-estradiol 17-dehydrogenase / 3alpha(17beta)-hydroxysteroid dehydrogenase (NAD+): hsd17b2; 17beta-estradiol 17-dehydrogenase / 3alpha(17beta)-hydroxysteroid dehydrogenase (NAD+) / 3-oxoacyl-[acyl-carrier protein] reductase alpha subunit: hsd17b8; 17beta-estradiol 17-dehydrogenase / 3beta-hydroxysteroid 3-dehydrogenase: hsd17b7.
Estradiol-17beta <=> 19-Oxotestosterone. 19-Oxotestosterone + Oxygen + [Reduced NADPH---hemoprotein reductase] <=> Estradiol-17beta + Formate + [Oxidized NADPH---hemoprotein reductase] + H2O (R03087, EC 1.14.14.14). Catalysed by aromatase: cyp19a1b, cyp19a1a.
19-Oxotestosterone <=> 19-Hydroxytestosterone. 19-Hydroxytestosterone + [Reduced NADPH---hemoprotein reductase] + Oxygen <=> 19-Oxotestosterone + [Oxidized NADPH---hemoprotein reductase] + 2 H2O (R04761, EC 1.14.14.14). Catalysed by aromatase: cyp19a1b, cyp19a1a.
19-Hydroxytestosterone <=> Testosterone. Testosterone + [Reduced NADPH---hemoprotein reductase] + Oxygen <=> 19-Hydroxytestosterone + [Oxidized NADPH---hemoprotein reductase] + H2O (R02501, EC 1.14.14.14). Catalysed by aromatase: cyp19a1b, cyp19a1a.
Testosterone <=> Androstenediol. Testosterone + H+ + NADH <=> Androstenediol + NAD+ (R02499, EC 1.1.1.145, 5.3.3.1). Catalysed by 3beta-hydroxy-Delta5-steroid dehydrogenase / steroid Delta-isomerase: hsd3b1.
Estriol <=> 16alpha-Hydroxyestrone. Estriol + NAD+ <=> 16alpha-Hydroxyestrone + NADH + H+ (R04681, EC 1.1.1.62). Catalysed by 17beta-estradiol 17-dehydrogenase: hsd17b1; 17beta-estradiol 17-dehydrogenase / very-long-chain 3-oxoacyl-CoA reductase: hsd20b2, hsd17b12a, hsd17b12b; 17beta-estradiol 17-dehydrogenase / 3alpha(17beta)-hydroxysteroid dehydrogenase (NAD+): hsd17b2; 17beta-estradiol 17-dehydrogenase / 3alpha(17beta)-hydroxysteroid dehydrogenase (NAD+) / 3-oxoacyl-[acyl-carrier protein] reductase alpha subunit: hsd17b8; 17beta-estradiol 17-dehydrogenase / 3beta-hydroxysteroid 3-dehydrogenase: hsd17b7.
Estriol <=> 16alpha-Hydroxyestrone. Estriol + NADP+ <=> 16alpha-Hydroxyestrone + NADPH + H+ (R04682, EC 1.1.1.62). Catalysed by 17beta-estradiol 17-dehydrogenase: hsd17b1; 17beta-estradiol 17-dehydrogenase / very-long-chain 3-oxoacyl-CoA reductase: hsd20b2, hsd17b12a, hsd17b12b; 17beta-estradiol 17-dehydrogenase / 3alpha(17beta)-hydroxysteroid dehydrogenase (NAD+): hsd17b2; 17beta-estradiol 17-dehydrogenase / 3alpha(17beta)-hydroxysteroid dehydrogenase (NAD+) / 3-oxoacyl-[acyl-carrier protein] reductase alpha subunit: hsd17b8; 17beta-estradiol 17-dehydrogenase / 3beta-hydroxysteroid 3-dehydrogenase: hsd17b7.
Estrone <=> Estradiol-17beta. Estradiol-17beta + NADP+ <=> Estrone + NADPH + H+ (R02353, EC 1.1.1.62). Catalysed by 17beta-estradiol 17-dehydrogenase: hsd17b1; 17beta-estradiol 17-dehydrogenase / very-long-chain 3-oxoacyl-CoA reductase: hsd20b2, hsd17b12a, hsd17b12b; 17beta-estradiol 17-dehydrogenase / 3alpha(17beta)-hydroxysteroid dehydrogenase (NAD+): hsd17b2; 17beta-estradiol 17-dehydrogenase / 3alpha(17beta)-hydroxysteroid dehydrogenase (NAD+) / 3-oxoacyl-[acyl-carrier protein] reductase alpha subunit: hsd17b8; 17beta-estradiol 17-dehydrogenase / 3beta-hydroxysteroid 3-dehydrogenase: hsd17b7.

The pathway described above: Metabolic pathways - Boleophthalmus pectinirostris (great blue-spotted mudskipper)
KEGG pathway bpec01100
